KBase model GCF_000298115.2: Starch and sucrose metabolism
Organism: Lentilactobacillus buchneri subsp. silagei CD034
8 reactions and 9 genes.
The model file names no subsystems; reactions are grouped by the subsystem or pathway that their identifiers have in BiGG, VMH, KEGG or MetaCyc, so a group may be only a fragment of its pathway.

reaction | equation | compartment | EC | gene rule | PMID
rxn01966_c0: alpha,alpha-Trehalose:orthophosphate beta-D-glucosyltransferase | Phosphate + TRHL ⇌ D-Glucose + beta-D-Glucose 1-phosphate | cytosol | 2.4.1.64 | LBUCD034_RS11305 and LBUCD034_RS02375 | -
rxn01132_c0: Maltose:phosphate 1-beta-D-glucosyltransferase | Phosphate + Maltose ⇌ D-Glucose + beta-D-Glucose 1-phosphate | cytosol | 2.4.1.8 | LBUCD034_RS11305 and LBUCD034_RS02375 | -
rxn05746_c0: Maltodextrin glucosidase (maltotriose) | H2O + Amylotriose ⇌ D-Glucose + Maltose | cytosol | 2.4.1.8, 3.2.1.20 | LBUCD034_RS00710 | -
rxn00022_c0: maltose glucohydrolase | H2O + Maltose → 2 D-Glucose | cytosol | 3.2.1.20 | LBUCD034_RS00710 or (LBUCD034_RS00200 and LBUCD034_RS09425) | -
rxn01967_c0: beta-D-Glucose 1-phosphate 1,6-phosphomutase | beta-D-Glucose 1-phosphate ⇌ beta-D-Glucose 6-phosphate | cytosol | 5.4.2.6 | LBUCD034_RS06760 and LBUCD034_RS10270 | -
rxn00020_c0: cellobiose glucohydrolase | H2O + CELB → 2 beta-D-Glucose | cytosol | 3.2.1.21 | LBUCD034_RS09795 | -
rxn00222_c0: cellobiose glucohydrolase | H2O + CELB → 2 D-Glucose | cytosol | 3.2.1.21, 3.2.1.74 | LBUCD034_RS09795 | -
rxn00577_c0: sucrose:phosphate alpha-D-glucosyltransferase | Phosphate + Sucrose ⇌ D-Fructose + Glucose-1-phosphate | cytosol | 2.4.1.7 | LBUCD034_RS09430 | -